reduced_model_S28 (LewisLabUCSD/iCHO3K): C5-BRANCHED DIBASIC ACID METABOLISM
Organism: an organism or community that the file does not name
6 reactions and 4 genes.

- coenzyme a + gtp c10h12n5o14p3 + itaconate c5h4o4 <-> phosphate + gdp c10h12n5o11p2 + itaconyl coa c26h35n7o19p3s in the mitochondrion. Itaconate--CoA ligase (GDP-forming), mitochondrial (EC 6.2.1.4), encoded by Suclg1 and Suclg2.
- h2o + itaconyl coa c26h35n7o19p3s <-> (3s)-citramalyl-coa(5-); 2-hydroxy-2-methyl-butanedioyl - coa in the mitochondrion. L-Citramalyl-CoA hydro-lyase, mitochondrial (EC 4.2.1.56), encoded by Clybl.
- (3s)-citramalyl-coa(5-); 2-hydroxy-2-methyl-butanedioyl - coa -> pyruvate + acetyl-coa in the mitochondrion. L-Citramalyl-CoA pyruvate-lyase (EC 4.1.3.25), encoded by Clybl.
- coenzyme a + atp c10h12n5o13p3 + itaconate c5h4o4 <-> adp c10h12n5o10p2 + phosphate + itaconyl coa c26h35n7o19p3s in the mitochondrion. Itaconate--CoA ligase (ADP-forming), mitochondrial (EC 6.2.1.5), encoded by Suclg1 and Sucla2.
- coenzyme a + atp c10h12n5o13p3 + mesaconate;(e)-2-methyl-2-butenedioic acid <-> adp c10h12n5o10p2 + phosphate + mesaconyl-coa in the mitochondrion. mesaconate--CoA ligase (ADP-forming), mitochondrial, encoded by Suclg1 and Sucla2.
- coenzyme a + gtp c10h12n5o14p3 + mesaconate;(e)-2-methyl-2-butenedioic acid <-> phosphate + gdp c10h12n5o11p2 + mesaconyl-coa in the mitochondrion. mesaconate--CoA ligase (GDP-forming), encoded by Suclg1 and Suclg2.